# Metabolic pathways - Fusarium venenatum (part 7 of 10)
KEGG pathway fvn01100
Organism: Fusarium venenatum (Eukaryotes > Fungi > Ascomycetes > Sordariomycetes)
Derived from the reference map by orthology, which does not show that the pathway is active here.

[Further reactions]
- 3-Sulfinylpyruvate <=> 3-Sulfino-L-alanine. 3-Sulfino-L-alanine + 2-Oxoglutarate <=> 3-Sulfinylpyruvate + L-Glutamate (R02619, EC 2.6.1.1). Catalysed by aspartate aminotransferase, cytoplasmic: FVRRES_04530, FVRRES_10517, FVRRES_10908, FVRRES_11072, FVRRES_12971; aspartate aminotransferase, mitochondrial: FVRRES_10103.
- 3-Sulfino-L-alanine <=> L-Cysteine. L-Cysteine + Oxygen <=> 3-Sulfino-L-alanine (R00893, EC 1.13.11.20). Catalysed by cysteine dioxygenase: FVRRES_10641, FVRRES_12881.
- L-Cysteine + [Enzyme]-cysteine <=> [Enzyme]-S-sulfanylcysteine. [Enzyme]-cysteine + L-Cysteine <=> [Enzyme]-S-sulfanylcysteine + L-Alanine (R07460, EC 2.8.1.7). Catalysed by cysteine desulfurase: FVRRES_03465.
- 3-Sulfino-L-alanine <=> Hypotaurine. 3-Sulfino-L-alanine <=> Hypotaurine + CO2 (R02466, EC 4.1.1.15). Catalysed by glutamate decarboxylase: FVRRES_01896, FVRRES_04564, FVRRES_11784.
- Taurine <=> L-Cysteate. L-Cysteate <=> Taurine + CO2 (R01682, EC 4.1.1.15). Catalysed by glutamate decarboxylase: FVRRES_01896, FVRRES_04564, FVRRES_11784.
- Hypotaurine <=> Taurine. Hypotaurine + NADPH + H+ + Oxygen <=> Taurine + NADP+ + H2O (R12959, EC 1.8.1.-). Catalysed by dimethylaniline monooxygenase (N-oxide forming) / hypotaurine monooxygenase: FVRRES_02718, FVRRES_10415, FVRRES_11762.
- Pyruvate <=> (R)-Lactate. Pyruvate + (R)-2-Hydroxyglutarate <=> (R)-Lactate + 2-Oxoglutarate (R11593, EC 1.1.99.40). Catalysed by (R)-2-hydroxyglutarate---pyruvate transhydrogenase: FVRRES_12081.
- Mercaptopyruvate <=> L-Cysteine. L-Cysteine + 2-Oxoglutarate <=> Mercaptopyruvate + Glutamate (R00896, EC 2.6.1.1). Catalysed by aspartate aminotransferase, cytoplasmic: FVRRES_04530, FVRRES_10517, FVRRES_10908, FVRRES_11072, FVRRES_12971; aspartate aminotransferase, mitochondrial: FVRRES_10103.
- Phosphoenolpyruvate <=> Pyruvate. Nucleoside triphosphate + Pyruvate <=> NDP + Phosphoenolpyruvate (R02320, EC 2.7.1.40). Catalysed by pyruvate kinase: FVRRES_12355.
- Oxaloacetate <=> L-Aspartate. L-Aspartate + H2O + Oxygen <=> Oxaloacetate + Ammonia + Hydrogen peroxide (R00357, EC 1.4.3.2). Catalysed by L-amino-acid oxidase: FVRRES_04066, FVRRES_04249.
- Glyoxylate <=> Glycolate. Glycolate + NAD+ <=> Glyoxylate + NADH + H+ (R00717, EC 1.1.1.26). Catalysed by glyoxylate reductase: FVRRES_08604.
- 2-Oxoglutarate <=> Succinyl-CoA. 2-Oxoglutarate + CoA + NAD+ <=> Succinyl-CoA + CO2 + NADH + H+ (R08549, EC 1.2.1.105). Catalysed by 2-oxoglutarate dehydrogenase E1 component: FVRRES_07396; dihydrolipoyl dehydrogenase: FVRRES_12853; 2-oxoglutarate dehydrogenase E2 component (dihydrolipoamide succinyltransferase): FVRRES_10330, FVRRES_12831.
- trans,trans-Farnesyl diphosphate <=> Squalene. 2 trans,trans-Farnesyl diphosphate + NADPH + H+ <=> Squalene + 2 Diphosphate + NADP+ (R06223, EC 2.5.1.21). Catalysed by farnesyl-diphosphate farnesyltransferase: FVRRES_13378.
- Lanosterol <=> 4,4-Dimethyl-5alpha-cholesta-8,14,24-trien-3beta-ol. Lanosterol + 6 Reduced ferredoxin + 6 H+ + 3 Oxygen <=> 4,4-Dimethyl-5alpha-cholesta-8,14,24-trien-3beta-ol + Formate + 6 Oxidized ferredoxin + 4 H2O (R12323, EC 1.14.15.36). Catalysed by sterol 14alpha-demethylase: FVRRES_01262, FVRRES_07143, FVRRES_10451.
- Zymosterol <=> 5alpha-Cholesta-7,24-dien-3beta-ol (R04804, EC 5.3.3.5). Catalysed by cholestenol Delta-isomerase: FVRRES_08733, FVRRES_10312.
- Succinate semialdehyde <=> 2,4-Dihydroxyhept-2-enedioate. Succinate semialdehyde + Pyruvate <=> 2,4-Dihydroxyhept-2-enedioate (R01647, EC 4.1.2.52). Catalysed by 4-hydroxy-2-oxoheptanedioate aldolase: FVRRES_01501, FVRRES_04529, FVRRES_11071.
- 2-Methylpropanoyl-CoA <=> 2-Methylprop-2-enoyl-CoA. 2-Methylpropanoyl-CoA + Acceptor <=> 2-Methylprop-2-enoyl-CoA + Reduced acceptor (R02661, EC 1.3.8.5, 1.3.8.7). Catalysed by acyl-CoA dehydrogenase: FVRRES_09151, FVRRES_10335; short-chain 2-methylacyl-CoA dehydrogenase: FVRRES_13056.
- 2-Methylprop-2-enoyl-CoA <=> (S)-3-Hydroxyisobutyryl-CoA. 2-Methylprop-2-enoyl-CoA + H2O <=> (S)-3-Hydroxyisobutyryl-CoA (R04224, EC 4.2.1.17). Catalysed by enoyl-CoA hydratase: FVRRES_06180, FVRRES_10777.
- (S)-3-Hydroxyisobutyryl-CoA <=> (S)-3-Hydroxyisobutyrate. (S)-3-Hydroxyisobutyryl-CoA + H2O <=> CoA + (S)-3-Hydroxyisobutyrate (R05064, EC 3.1.2.4). Catalysed by 3-hydroxyisobutyryl-CoA hydrolase: FVRRES_11780.
- (S)-3-Hydroxyisobutyrate <=> (S)-Methylmalonate semialdehyde. (S)-3-Hydroxyisobutyrate + NAD+ <=> (S)-Methylmalonate semialdehyde + NADH + H+ (R05066, EC 1.1.1.31). Catalysed by 3-hydroxyisobutyrate/3-hydroxypropionate dehydrogenase: FVRRES_04544, FVRRES_08081, FVRRES_08977.
- (S)-Methylmalonate semialdehyde <=> Propanoyl-CoA. (S)-Methylmalonate semialdehyde + CoA + NAD+ <=> Propanoyl-CoA + CO2 + NADH + H+ (R00935, EC 1.2.1.27). Catalysed by malonate-semialdehyde dehydrogenase (acetylating) / methylmalonate-semialdehyde dehydrogenase: FVRRES_00660, FVRRES_02165.
- (S)-Methylmalonate semialdehyde <=> Methylmalonate. (S)-Methylmalonate semialdehyde + NAD+ + H2O <=> Methylmalonate + NADH + H+ (R03869, EC 1.2.1.3). Catalysed by aldehyde dehydrogenase (NAD+): FVRRES_00246, FVRRES_01236, FVRRES_02546, FVRRES_02674, FVRRES_02701, FVRRES_02797, FVRRES_07258, FVRRES_09395, FVRRES_10385.
- (S)-Methylmalonate semialdehyde <=> L-3-Aminoisobutanoate. L-3-Aminoisobutanoate + 2-Oxoglutarate <=> (S)-Methylmalonate semialdehyde + L-Glutamate (R04188, EC 2.6.1.22). Catalysed by 4-aminobutyrate aminotransferase / (S)-3-amino-2-methylpropionate transaminase: FVRRES_08537, FVRRES_11488.
- 2-Methylpropanoyl-CoA <=> [Dihydrolipoyllysine-residue (2-methylpropanoyl)transferase] S-(2-methylpropanoyl)dihydrolipoyllysine. 2-Methylpropanoyl-CoA + Enzyme N6-(dihydrolipoyl)lysine <=> CoA + [Dihydrolipoyllysine-residue (2-methylpropanoyl)transferase] S-(2-methylpropanoyl)dihydrolipoyllysine (R02662, EC 2.3.1.168). Catalysed by 2-oxoisovalerate dehydrogenase E2 component (dihydrolipoyl transacylase): FVRRES_01282.
- (9Z,12Z,15Z)-Octadecatrienoic acid <=> Phosphatidylcholine. Phosphatidylcholine + H2O <=> 1-Acyl-sn-glycero-3-phosphocholine + (9Z,12Z,15Z)-Octadecatrienoic acid (R07859, EC 3.1.1.4). Catalysed by TAG lipase / steryl ester hydrolase / phospholipase A2 / LPA acyltransferase: FVRRES_12383; cytosolic phospholipase A2: FVRRES_02338, FVRRES_06098.
- Phosphatidylcholine <=> Phosphatidate. Phosphatidylcholine + H2O <=> Phosphatidate + Choline (R01310, EC 3.1.4.4). Catalysed by phospholipase D1/2: FVRRES_02343, FVRRES_03318, FVRRES_09786.
- Phenylpyruvate <=> 2-Hydroxyphenylacetate. Phenylpyruvate + Oxygen <=> 2-Hydroxyphenylacetate + CO2 (R01372, EC 1.13.11.27). Catalysed by 4-hydroxyphenylpyruvate dioxygenase: FVRRES_09584.
- L-Phenylalanine <=> Phenylpyruvate. L-Phenylalanine + H2O + Oxygen <=> Phenylpyruvate + Ammonia + Hydrogen peroxide (R00689, EC 1.4.3.2). Catalysed by L-amino-acid oxidase: FVRRES_04066, FVRRES_04249.
- 2-Phenylacetamide <=> Phenylacetic acid. 2-Phenylacetamide + H2O <=> Phenylacetic acid + Ammonia (R02540, EC 3.5.1.4). Catalysed by amidase: FVRRES_00086, FVRRES_00135, FVRRES_03767, FVRRES_04559, FVRRES_04631, FVRRES_06291, FVRRES_06379, FVRRES_06996, FVRRES_07061, FVRRES_08245, FVRRES_12450, FVRRES_13425.
- 2,5-Dihydroxybenzoate <=> Maleylpyruvate. 2,5-Dihydroxybenzoate + Oxygen <=> Maleylpyruvate (R02656, EC 1.13.11.4). Catalysed by gentisate 1,2-dioxygenase: FVRRES_06052, FVRRES_06603.
- 3-Fumarylpyruvate <=> Fumarate + Pyruvate. 3-Fumarylpyruvate + H2O <=> Fumarate + Pyruvate (R01085, EC 3.7.1.5). Catalysed by acylpyruvate hydrolase: FVRRES_11824.
- Phenylacetic acid <=> 2-Hydroxyphenylacetate. Phenylacetic acid + [Reduced NADPH---hemoprotein reductase] + Oxygen <=> 2-Hydroxyphenylacetate + [Oxidized NADPH---hemoprotein reductase] + H2O (R05487, EC 1.14.14.54). Catalysed by phenylacetate 2-hydroxylase: FVRRES_06746.
- L-Phenylalanine <=> 2-Phenylacetamide. L-Phenylalanine + Oxygen <=> 2-Phenylacetamide + CO2 (R00698, EC 1.11.1.21). Catalysed by catalase-peroxidase: FVRRES_05870, FVRRES_06889.
- L-Phenylalanine <=> Phenethylamine. L-Phenylalanine <=> Phenethylamine + CO2 (R00699, EC 4.1.1.28). Catalysed by aromatic-L-amino-acid/L-tryptophan decarboxylase: FVRRES_08964.
- L-Tyrosine + 3,4-Dihydroxy-L-phenylalanine <=> Dopaquinone. 3,4-Dihydroxy-L-phenylalanine + L-Tyrosine + Oxygen <=> Dopaquinone + 3,4-Dihydroxy-L-phenylalanine + H2O (R02078, EC 1.14.18.1). Catalysed by tyrosinase: FVRRES_00179, FVRRES_02361, FVRRES_04518, FVRRES_04753, FVRRES_06293, FVRRES_06526, FVRRES_06819, FVRRES_07631, FVRRES_08050, FVRRES_08148, FVRRES_08618, FVRRES_10474, FVRRES_10873, FVRRES_10899, FVRRES_13213, FVRRES_13785.
- Mandelonitrile <=> Prunasin. Prunasin + H2O <=> Mandelonitrile + D-Glucose (R02558, EC 3.2.1.21). Catalysed by beta-glucosidase: FVRRES_04433, FVRRES_07861, FVRRES_08204, FVRRES_12071; beta-glucosidase: FVRRES_00082, FVRRES_00221, FVRRES_00312, FVRRES_00973, FVRRES_02052, FVRRES_03072, FVRRES_05231, FVRRES_06061, FVRRES_06360, FVRRES_06388, FVRRES_06427, FVRRES_06564, FVRRES_06607, FVRRES_06881, FVRRES_08190, FVRRES_08200, FVRRES_08318, FVRRES_08354, FVRRES_10486, FVRRES_10550, FVRRES_11301, FVRRES_13634.
- Prunasin <=> Amygdalin. Prunasin + D-Glucose <=> Amygdalin + H2O (R02985, EC 3.2.1.21). Catalysed by beta-glucosidase: FVRRES_04433, FVRRES_07861, FVRRES_08204, FVRRES_12071; beta-glucosidase: FVRRES_00082, FVRRES_00221, FVRRES_00312, FVRRES_00973, FVRRES_02052, FVRRES_03072, FVRRES_05231, FVRRES_06061, FVRRES_06360, FVRRES_06388, FVRRES_06427, FVRRES_06564, FVRRES_06607, FVRRES_06881, FVRRES_08190, FVRRES_08200, FVRRES_08318, FVRRES_08354, FVRRES_10486, FVRRES_10550, FVRRES_11301, FVRRES_13634.
- Caffeate <=> Caffeoyl-CoA. ATP + Caffeate + CoA <=> AMP + Diphosphate + Caffeoyl-CoA (R01943, EC 6.2.1.12). Catalysed by 4-coumarate--CoA ligase: FVRRES_03671, FVRRES_06586, FVRRES_10475.
- Quercetin <=> Isoquercitrin. Isoquercitrin + H2O <=> Quercetin + beta-D-Glucose (R13065, EC 3.2.1.21). Catalysed by beta-glucosidase: FVRRES_00082, FVRRES_00221, FVRRES_00312, FVRRES_00973, FVRRES_02052, FVRRES_03072, FVRRES_05231, FVRRES_06061, FVRRES_06360, FVRRES_06388, FVRRES_06427, FVRRES_06564, FVRRES_06607, FVRRES_06881, FVRRES_08190, FVRRES_08200, FVRRES_08318, FVRRES_08354, FVRRES_10486, FVRRES_10550, FVRRES_11301, FVRRES_13634.
- Ferulate <=> Feruloyl-CoA. ATP + Ferulate + CoA <=> AMP + Diphosphate + Feruloyl-CoA (R02194, EC 6.2.1.12). Catalysed by 4-coumarate--CoA ligase: FVRRES_03671, FVRRES_06586, FVRRES_10475.
- Sinapate <=> Sinapoyl-CoA. ATP + Sinapate + CoA <=> AMP + Diphosphate + Sinapoyl-CoA (R02221, EC 6.2.1.12). Catalysed by 4-coumarate--CoA ligase: FVRRES_03671, FVRRES_06586, FVRRES_10475.
- 5-Hydroxyferulic acid <=> 5-Hydroxyferuloyl-CoA. 5-Hydroxyferulic acid + CoA + ATP <=> 5-Hydroxyferuloyl-CoA + AMP + Diphosphate (R06583, EC 6.2.1.12). Catalysed by 4-coumarate--CoA ligase: FVRRES_03671, FVRRES_06586, FVRRES_10475.
- 4-Coumaryl alcohol <=> p-Hydroxyphenyl lignin (R04007, EC 1.11.1.21). Catalysed by catalase-peroxidase: FVRRES_05870, FVRRES_06889.
- Coniferyl alcohol <=> Guaiacyl lignin (R02596, EC 1.11.1.21). Catalysed by catalase-peroxidase: FVRRES_05870, FVRRES_06889.
- Sinapyl alcohol <=> Syringyl lignin (R03919, EC 1.11.1.21). Catalysed by catalase-peroxidase: FVRRES_05870, FVRRES_06889.
- Versicolorin B <=> Dihydrodemethylsterigmatocystin (R10480). Catalysed by sterigmatocystin biosynthesis cytochrome P450 monooxygenase: FVRRES_07327; NADPH-dependent reductase: FVRRES_12669.
- D-Ribulose 5-phosphate <=> D-Ribulose. ATP + D-Ribulose <=> ADP + D-Ribulose 5-phosphate (R01526, EC 2.7.1.47). Catalysed by D-ribulokinase: FVRRES_01745.
- GMP <=> GDP. GDP + H2O <=> GMP + Orthophosphate (R00328, EC 3.6.1.5). Catalysed by Golgi apyrase: FVRRES_07350.
- GDP <=> GTP. GTP + H2O <=> GDP + Orthophosphate (R00335, EC 3.6.1.5). Catalysed by Golgi apyrase: FVRRES_07350.
- Guanosine 3'-diphosphate 5'-triphosphate <=> Guanosine 3',5'-bis(diphosphate). Guanosine 3'-diphosphate 5'-triphosphate + H2O <=> Guanosine 3',5'-bis(diphosphate) + Orthophosphate (R03409, EC 3.6.1.11). Catalysed by exopolyphosphatase: FVRRES_08441.
- GDP <=> GTP. GTP + Pyruvate <=> GDP + Phosphoenolpyruvate (R00430, EC 2.7.1.40). Catalysed by pyruvate kinase: FVRRES_12355.
- GTP <=> 3',5'-Cyclic GMP. GTP <=> 3',5'-Cyclic GMP + Diphosphate (R00434, EC 4.6.1.1). Catalysed by adenylate cyclase: FVRRES_01519.
- Xanthosine 5'-phosphate <=> Xanthosine. Xanthosine 5'-phosphate + H2O <=> Xanthosine + Orthophosphate (R02719, EC 3.1.3.5). Catalysed by 5'/3'-nucleotidase: FVRRES_12446.
- 1,7-Dimethylxanthine <=> 1,7-Dimethyluric acid. 1,7-Dimethylxanthine + Oxygen + H2O <=> 1,7-Dimethyluric acid + Hydrogen peroxide (R07977, EC 1.17.3.2). Catalysed by xanthine dehydrogenase/oxidase: FVRRES_01884.
- dGTP <=> dGMP. dGTP + H2O <=> dGMP + Diphosphate (R01855, EC 3.6.1.-). Catalysed by XTP/dITP diphosphohydrolase: FVRRES_12302.
- Deoxyguanosine <=> dGMP. dGMP + H2O <=> Deoxyguanosine + Orthophosphate (R01968, EC 3.1.3.5, 3.1.3.89). Catalysed by 5'/3'-nucleotidase: FVRRES_12446; 5'-deoxynucleotidase: FVRRES_05311, FVRRES_08662.
- Dihydrofolate <=> Folate. Dihydrofolate + NAD+ <=> Folate + NADH + H+ (R02235, EC 1.5.1.3). Catalysed by dihydrofolate reductase: FVRRES_12019.
- Folate <=> Tetrahydrofolate. Tetrahydrofolate + 2 NAD+ <=> Folate + 2 NADH + 2 H+ (R00937, EC 1.5.1.3). Catalysed by dihydrofolate reductase: FVRRES_12019.
- Tetrahydrofolate <=> 10-Formyltetrahydrofolate. 10-Formyltetrahydrofolate + H2O <=> Formate + Tetrahydrofolate (R00944, EC 3.5.1.10). Catalysed by formyltetrahydrofolate deformylase: FVRRES_13883.
- 5,10-Methylenetetrahydrofolate <=> 5-Methyltetrahydrofolate. 5-Methyltetrahydrofolate + NADP+ <=> 5,10-Methylenetetrahydrofolate + NADPH + H+ (R01224, EC 1.5.1.53). Catalysed by methylenetetrahydrofolate reductase (NADPH): FVRRES_11909, FVRRES_13154.
- Folinic acid <=> 5,10-Methenyltetrahydrofolate. ATP + Folinic acid + H+ <=> ADP + Orthophosphate + 5,10-Methenyltetrahydrofolate (R02301, EC 6.3.3.2). Catalysed by 5-formyltetrahydrofolate cyclo-ligase: FVRRES_12923.
- Tetrahydrofolate <=> 10-Formyltetrahydrofolate. L-Methionyl-tRNA + 10-Formyltetrahydrofolate <=> Tetrahydrofolate + N-Formylmethionyl-tRNA (R03940, EC 2.1.2.9). Catalysed by methionyl-tRNA formyltransferase: FVRRES_03577.
- Tetrahydrofolate <=> 5,10-Methenyltetrahydrofolate. 5'-Phosphoribosylglycinamide + 5,10-Methenyltetrahydrofolate + H2O <=> 5'-Phosphoribosyl-N-formylglycinamide + Tetrahydrofolate (R04326, EC 2.1.2.2). Catalysed by phosphoribosylglycinamide formyltransferase: FVRRES_05028.
- Folate <=> Tetrahydrofolate. Tetrahydrofolate + 2 NADP+ <=> Folate + 2 NADPH + 2 H+ (R00940, EC 1.5.1.3). Catalysed by dihydrofolate reductase: FVRRES_12019.
- Dihydrofolate <=> Folate. Dihydrofolate + NADP+ <=> Folate + NADPH + H+ (R02236, EC 1.5.1.3). Catalysed by dihydrofolate reductase: FVRRES_12019.
- L-Methionine <=> 4-Methylthio-2-oxobutanoic acid. L-Methionine + H2O + Oxygen <=> 4-Methylthio-2-oxobutanoic acid + Ammonia + Hydrogen peroxide (R00648, EC 1.4.3.2). Catalysed by L-amino-acid oxidase: FVRRES_04066, FVRRES_04249.
- Thiosulfate <=> Sulfite. Thiosulfate + Cyanide ion <=> Sulfite + Thiocyanate (R01931, EC 2.8.1.1). Catalysed by thiosulfate/3-mercaptopyruvate sulfurtransferase: FVRRES_01828.
- Sulfate <=> Adenylyl sulfate. ADP + Sulfate <=> Orthophosphate + Adenylyl sulfate (R00530, EC 2.7.7.5). Catalysed by sulfate adenylyltransferase (ADP) / ATP adenylyltransferase: FVRRES_11305.
- Adenylyl sulfate <=> P1,P4-Bis(5'-adenosyl)tetraphosphate. Adenylyl sulfate + ATP <=> Sulfate + P1,P4-Bis(5'-adenosyl)tetraphosphate (R01618, EC 2.7.7.53). Catalysed by sulfate adenylyltransferase (ADP) / ATP adenylyltransferase: FVRRES_11305.
- ADP <=> AMP. ADP + H2O <=> AMP + Orthophosphate (R00122, EC 3.6.1.5). Catalysed by Golgi apyrase: FVRRES_07350.
- AMP <=> Adenosine. ATP + Adenosine <=> ADP + AMP (R00185, EC 2.7.1.20). Catalysed by adenosine kinase: FVRRES_11681.
- AMP <=> Adenine. AMP + Diphosphate <=> Adenine + 5-Phospho-alpha-D-ribose 1-diphosphate (R00190, EC 2.4.2.7). Catalysed by adenine phosphoribosyltransferase: FVRRES_00923.
- P1,P4-Bis(5'-adenosyl)tetraphosphate <=> ADP. ADP + ATP <=> Orthophosphate + P1,P4-Bis(5'-adenosyl)tetraphosphate (R00126, EC 2.7.7.53). Catalysed by sulfate adenylyltransferase (ADP) / ATP adenylyltransferase: FVRRES_11305.
- ATP <=> 3',5'-Cyclic AMP. ATP <=> 3',5'-Cyclic AMP + Diphosphate (R00089, EC 4.6.1.1). Catalysed by adenylate cyclase: FVRRES_01519.
- dATP <=> dADP. dATP + Pyruvate <=> dADP + Phosphoenolpyruvate (R01138, EC 2.7.1.40). Catalysed by pyruvate kinase: FVRRES_12355.
- dADP <=> dAMP. ATP + dAMP <=> ADP + dADP (R01547, EC 2.7.4.3). Catalysed by adenylate kinase: FVRRES_10094; adenylate kinase: FVRRES_12301.
- dAMP <=> Deoxyadenosine. dAMP + H2O <=> Deoxyadenosine + Orthophosphate (R02088, EC 3.1.3.5, 3.1.3.89). Catalysed by 5'/3'-nucleotidase: FVRRES_12446; 5'-deoxynucleotidase: FVRRES_05311, FVRRES_08662.
- Deoxyadenosine <=> Deoxyinosine. Deoxyadenosine + H2O <=> Deoxyinosine + Ammonia (R02556, EC 3.5.4.4). Catalysed by adenosine deaminase: FVRRES_02785; adenosine deaminase CECR1: FVRRES_03645, FVRRES_10058.
- Sulfite <=> Sulfate. Sulfite + Oxygen + H2O <=> Sulfate + Hydrogen peroxide (R00533, EC 1.8.3.1). Catalysed by sulfite oxidase: FVRRES_00254, FVRRES_12330, FVRRES_12509.
- Hydrogen sulfide <=> S-Sulfanylglutathione. Hydrogen sulfide + Glutathione + Quinone <=> S-Sulfanylglutathione + Hydroquinone (R11929, EC 1.8.5.8). Catalysed by eukaryotic sulfide quinone oxidoreductase: FVRRES_06193.
- L-Methionine <=> L-Methionine S-oxide. L-Methionine + Thioredoxin disulfide + H2O <=> L-Methionine S-oxide + Thioredoxin (R02025, EC 1.8.4.14). Catalysed by L-methionine (R)-S-oxide reductase: FVRRES_03479.
- 1-(5'-Phosphoribosyl)-5-amino-4-imidazolecarboxamide <=> 5-Amino-4-imidazolecarboxyamide. 1-(5'-Phosphoribosyl)-5-amino-4-imidazolecarboxamide + Diphosphate <=> 5-Amino-4-imidazolecarboxyamide + 5-Phospho-alpha-D-ribose 1-diphosphate (R04378, EC 2.4.2.7). Catalysed by adenine phosphoribosyltransferase: FVRRES_00923.
- Hypoxanthine <=> Adenine. Adenine + H2O <=> Hypoxanthine + Ammonia (R01244, EC 3.5.4.2). Catalysed by adenine deaminase: FVRRES_01889.
- Dimethylallyl diphosphate <=> tRNA containing 6-isopentenyladenosine. Dimethylallyl diphosphate + tRNA adenine <=> Diphosphate + tRNA containing 6-isopentenyladenosine (R01122, EC 2.5.1.75). Catalysed by tRNA dimethylallyltransferase: FVRRES_13830.
- 3-Methyl-2-oxobutanoic acid <=> [Dihydrolipoyllysine-residue (2-methylpropanoyl)transferase] S-(2-methylpropanoyl)dihydrolipoyllysine. 3-Methyl-2-oxobutanoic acid + Enzyme N6-(lipoyl)lysine <=> [Dihydrolipoyllysine-residue (2-methylpropanoyl)transferase] S-(2-methylpropanoyl)dihydrolipoyllysine + CO2 (R01701, EC 1.2.4.4). Catalysed by 2-oxoisovalerate dehydrogenase E1 component subunit alpha: FVRRES_13540; 2-oxoisovalerate dehydrogenase E1 component subunit beta: FVRRES_05245.
- 2-Oxobutanoate <=> 2-(alpha-Hydroxypropyl)thiamine diphosphate. 2-Oxobutanoate + Thiamin diphosphate <=> 2-(alpha-Hydroxypropyl)thiamine diphosphate + CO2 (R10996, EC 1.2.4.4). Catalysed by 2-oxoisovalerate dehydrogenase E1 component subunit alpha: FVRRES_13540; 2-oxoisovalerate dehydrogenase E1 component subunit beta: FVRRES_05245.
- 2-(alpha-Hydroxypropyl)thiamine diphosphate <=> Enzyme N6-(S-propyldihydrolipoyl)lysine. 2-(alpha-Hydroxypropyl)thiamine diphosphate + Enzyme N6-(lipoyl)lysine <=> Enzyme N6-(S-propyldihydrolipoyl)lysine + Thiamin diphosphate (R10997, EC 1.2.4.4). Catalysed by 2-oxoisovalerate dehydrogenase E1 component subunit alpha: FVRRES_13540; 2-oxoisovalerate dehydrogenase E1 component subunit beta: FVRRES_05245.
- (S)-3-Methyl-2-oxopentanoic acid <=> [Dihydrolipoyllysine-residue (2-methylpropanoyl)transferase] S-(2-methylbutanoyl)dihydrolipoyllysine. (S)-3-Methyl-2-oxopentanoic acid + Enzyme N6-(lipoyl)lysine <=> [Dihydrolipoyllysine-residue (2-methylpropanoyl)transferase] S-(2-methylbutanoyl)dihydrolipoyllysine + CO2 (R04225, EC 1.2.4.4). Catalysed by 2-oxoisovalerate dehydrogenase E1 component subunit alpha: FVRRES_13540; 2-oxoisovalerate dehydrogenase E1 component subunit beta: FVRRES_05245.
- (S)-2-Methylbutanoyl-CoA <=> [Dihydrolipoyllysine-residue (2-methylpropanoyl)transferase] S-(2-methylbutanoyl)dihydrolipoyllysine. (S)-2-Methylbutanoyl-CoA + Enzyme N6-(dihydrolipoyl)lysine <=> CoA + [Dihydrolipoyllysine-residue (2-methylpropanoyl)transferase] S-(2-methylbutanoyl)dihydrolipoyllysine (R03174, EC 2.3.1.168). Catalysed by 2-oxoisovalerate dehydrogenase E2 component (dihydrolipoyl transacylase): FVRRES_01282.
- D-Fructose <=> D-Fructose 6-phosphate. ATP + D-Fructose <=> ADP + D-Fructose 6-phosphate (R00760, EC 2.7.1.1). Catalysed by hexokinase: FVRRES_00672, FVRRES_04998, FVRRES_05421, FVRRES_05920, FVRRES_12655.
- D-Fructose <=> D-Fructose 1-phosphate. ATP + D-Fructose <=> ADP + D-Fructose 1-phosphate (R00866, EC 2.7.1.3). Catalysed by ketohexokinase: FVRRES_11935.
- D-Fructose 1-phosphate <=> Glycerone phosphate. D-Fructose 1-phosphate <=> Glycerone phosphate + D-Glyceraldehyde (R02568, EC 4.1.2.13). Catalysed by fructose-bisphosphate aldolase, class II: FVRRES_03226, FVRRES_04524.
- alpha-D-Glucose <=> beta-D-Glucose (R01602, EC 5.1.3.3). Catalysed by aldose 1-epimerase: FVRRES_02168, FVRRES_09647.
- beta-D-Glucose <=> beta-D-Glucose 6-phosphate. ATP + beta-D-Glucose <=> ADP + beta-D-Glucose 6-phosphate (R01600, EC 2.7.1.1). Catalysed by hexokinase: FVRRES_00672, FVRRES_04998, FVRRES_05421, FVRRES_05920, FVRRES_12655.
- alpha-D-Glucose <=> Dextrin. Dextrin + H2O <=> D-Glucose + Dextrin (R01791, EC 3.2.1.10, 3.2.1.3). Catalysed by glucoamylase: FVRRES_09900, FVRRES_10752; oligo-1,6-glucosidase: FVRRES_04311, FVRRES_06919, FVRRES_13725.
- CTP <=> CMP. CTP + H2O <=> CMP + Diphosphate (R00515, EC 3.6.1.-). Catalysed by nucleoside triphosphate pyrophosphatase: FVRRES_00955.
- CMP <=> Cytidine. CMP + H2O <=> Cytidine + Orthophosphate (R00511, EC 3.1.3.5). Catalysed by 5'/3'-nucleotidase: FVRRES_12446.
- Cytidine <=> Uridine. Cytidine + H2O <=> Uridine + Ammonia (R01878, EC 3.5.4.5). Catalysed by cytidine deaminase: FVRRES_00575.
- Uridine <=> Uracil. Uridine + H2O <=> Uracil + D-Ribose (R01080, EC 3.2.2.3). Catalysed by uridine nucleosidase: FVRRES_01303.
- Malonate <=> Malonyl-CoA. ATP + Malonate + CoA <=> AMP + Diphosphate + Malonyl-CoA (R12300, EC 6.2.1.76, 6.2.1.-). Catalysed by malonyl-CoA/methylmalonyl-CoA synthetase: FVRRES_00430, FVRRES_12616.
- Uracil <=> Pseudouridine 5'-phosphate. Uracil + D-Ribose 5-phosphate <=> Pseudouridine 5'-phosphate + H2O (R01055, EC 4.2.1.70). Catalysed by pseudouridylate synthase / pseudouridine kinase: FVRRES_00655.
- CMP <=> Cytidine. ATP + Cytidine <=> ADP + CMP (R00513, EC 2.7.1.48). Catalysed by uridine kinase: FVRRES_02891.
- CMP <=> Cytidine. UTP + Cytidine <=> UDP + CMP (R00516). Catalysed by uridine kinase: FVRRES_02891.
- CMP <=> Cytidine. GTP + Cytidine <=> GDP + CMP (R00517, EC 2.7.1.48). Catalysed by uridine kinase: FVRRES_02891.
- CMP <=> Cytidine. dATP + Cytidine <=> dADP + CMP (R01548). Catalysed by uridine kinase: FVRRES_02891.
- CMP <=> Cytidine. dGTP + Cytidine <=> dGDP + CMP (R02091). Catalysed by uridine kinase: FVRRES_02891.
- CMP <=> Cytidine. dCTP + Cytidine <=> dCDP + CMP (R02371). Catalysed by uridine kinase: FVRRES_02891.
- CMP <=> Cytidine. dUTP + Cytidine <=> dUDP + CMP (R02372). Catalysed by uridine kinase: FVRRES_02891.
- CTP <=> CDP. CTP + H2O <=> CDP + Orthophosphate (R00569, EC 3.6.1.5). Catalysed by Golgi apyrase: FVRRES_07350.
- CDP <=> CMP. ATP + CMP <=> ADP + CDP (R00512, EC 2.7.4.14). Catalysed by UMP-CMP kinase: FVRRES_11905.
- CDP <=> CMP. CDP + H2O <=> CMP + Orthophosphate (R00514, EC 3.6.1.5). Catalysed by Golgi apyrase: FVRRES_07350.
- dCTP <=> dCMP. dCTP + H2O <=> dCMP + Diphosphate (R01668, EC 3.6.1.12). Catalysed by dCTP diphosphatase: FVRRES_04149.
- UTP <=> UDP. UTP + H2O <=> UDP + Orthophosphate (R00159, EC 3.6.1.5). Catalysed by Golgi apyrase: FVRRES_07350.
- dUDP <=> dUMP. ATP + dUMP <=> ADP + dUDP (R02098, EC 2.7.4.9). Catalysed by dTMP kinase: FVRRES_13882.
- dUMP <=> dCMP. dCMP + H2O <=> dUMP + Ammonia (R01663, EC 3.5.4.12). Catalysed by dCMP deaminase: FVRRES_03667.
- D-Proline <=> 1-Pyrroline-2-carboxylate. D-Proline + Oxygen <=> 1-Pyrroline-2-carboxylate + Hydrogen peroxide (R02894, EC 1.4.3.3). Catalysed by D-amino-acid oxidase: FVRRES_02071, FVRRES_04689, FVRRES_07817, FVRRES_13063.
- Cadaverine <=> 5-Aminopentanal. Cadaverine + H2O + Oxygen <=> 5-Aminopentanal + Ammonia + Hydrogen peroxide (R06740, EC 1.4.3.21). Catalysed by primary-amine oxidase: FVRRES_00132, FVRRES_02672, FVRRES_02679, FVRRES_02802, FVRRES_04122, FVRRES_06213, FVRRES_10981, FVRRES_13183.
- (S)-2,3,4,5-Tetrahydropyridine-2-carboxylate <=> L-Pipecolate. L-Pipecolate + Oxygen <=> (S)-2,3,4,5-Tetrahydropyridine-2-carboxylate + Hydrogen peroxide (R02204, EC 1.5.3.7). Catalysed by sarcosine oxidase / L-pipecolate oxidase: FVRRES_05027, FVRRES_05780, FVRRES_05985, FVRRES_06077, FVRRES_06109, FVRRES_06866, FVRRES_08515, FVRRES_11208, FVRRES_12727.
- D-Serine <=> Pyruvate. D-Serine <=> Pyruvate + Ammonia (R00221, EC 4.3.1.18). Catalysed by D-serine ammonia-lyase: FVRRES_02863.
- L-Serine <=> Dehydroalanine. L-Serine <=> Dehydroalanine + H2O (R00590, EC 4.3.1.17). Catalysed by L-serine/L-threonine ammonia-lyase: FVRRES_11954.
- L-Serine <=> L-Cysteine. L-Serine + Hydrogen sulfide <=> L-Cysteine + H2O (R00891, EC 4.2.1.22). Catalysed by cystathionine beta-synthase: FVRRES_11233.
- L-Serine <=> 5,10-Methylenetetrahydromethanopterin. L-Serine + 5,6,7,8-Tetrahydromethanopterin <=> 5,10-Methylenetetrahydromethanopterin + Glycine + H2O (R09099, EC 2.1.2.1). Catalysed by glycine hydroxymethyltransferase: FVRRES_03267, FVRRES_04941, FVRRES_09917.
- UDP-N-acetyl-alpha-D-glucosamine <=> Chitin. UDP-N-acetyl-alpha-D-glucosamine + Chitin <=> UDP + Chitin (R02335, EC 2.4.1.16). Catalysed by chitin synthase: FVRRES_01560, FVRRES_02309, FVRRES_02330, FVRRES_02331, FVRRES_02898, FVRRES_03541, FVRRES_03776, FVRRES_06397.
- Chitin <=> N-Acetyl-D-glucosamine. Chitin + H2O <=> N-Acetyl-D-glucosamine + Chitin (R01206, EC 3.2.1.14, 3.2.1.231). Catalysed by chitinase: FVRRES_01191, FVRRES_01385, FVRRES_02753, FVRRES_06141, FVRRES_06588, FVRRES_07204, FVRRES_07662, FVRRES_07794, FVRRES_07921, FVRRES_10086, FVRRES_10322, FVRRES_12399; exo-chitodextrinase (reducing end): FVRRES_12321.
- Chitosan <=> D-Glucosaminide. Chitosan + H2O <=> D-Glucosaminide + Chitosan (R02833, EC 3.2.1.132). Catalysed by chitosanase: FVRRES_04507.
- Chitin <=> Chitobiose. Chitin + H2O <=> Chitobiose + Chitin (R02334, EC 3.2.1.14). Catalysed by chitinase: FVRRES_01191, FVRRES_01385, FVRRES_02753, FVRRES_06141, FVRRES_06588, FVRRES_07204, FVRRES_07662, FVRRES_07794, FVRRES_07921, FVRRES_10086, FVRRES_10322, FVRRES_12399.
- Chitobiose <=> N-Acetyl-D-glucosamine. Chitobiose + H2O <=> 2 N-Acetyl-D-glucosamine (R00022, EC 3.2.1.52). Catalysed by beta-N-acetylhexosaminidase: FVRRES_04994; hexosaminidase: FVRRES_01573, FVRRES_04283, FVRRES_10340.
- Uroporphyrinogen I <=> Coproporphyrinogen I. Uroporphyrinogen I <=> Coproporphyrinogen I + 4 CO2 (R04972, EC 4.1.1.37). Catalysed by uroporphyrinogen decarboxylase: FVRRES_01665.
- Heme <=> Cytochrome c. Cytochrome c <=> Apocytochrome c + Heme (R02480, EC 4.4.1.17). Catalysed by cytochrome c heme-lyase: FVRRES_03884, FVRRES_04987.
- Heme <=> Heme O. Heme + H2O + trans,trans-Farnesyl diphosphate <=> Heme O + Diphosphate (R07411, EC 2.5.1.141). Catalysed by heme o synthase: FVRRES_12375.
- Heme O <=> Heme A. Heme O + H2O + 2 Acceptor <=> Heme A + 2 Reduced acceptor (R07412, EC 1.17.99.9). Catalysed by heme a synthase: FVRRES_05406.
- L-Proline <=> Hydroxyproline. L-Proline + 2-Oxoglutarate + Oxygen <=> Hydroxyproline + Succinate + CO2 (R01252, EC 1.14.11.2). Catalysed by prolyl 4-hydroxylase: FVRRES_08752.
- Hydroxyproline <=> L-1-Pyrroline-3-hydroxy-5-carboxylate. Hydroxyproline + NAD+ <=> L-1-Pyrroline-3-hydroxy-5-carboxylate + NADH + H+ (R03291, EC 1.5.1.2). Catalysed by pyrroline-5-carboxylate reductase: FVRRES_00022, FVRRES_05989, FVRRES_06944, FVRRES_12051.
- Hydroxyproline <=> L-1-Pyrroline-3-hydroxy-5-carboxylate. Hydroxyproline + NADP+ <=> L-1-Pyrroline-3-hydroxy-5-carboxylate + NADPH + H+ (R03293, EC 1.5.1.2). Catalysed by pyrroline-5-carboxylate reductase: FVRRES_00022, FVRRES_05989, FVRRES_06944, FVRRES_12051.
- alpha-D-Ribose 1-phosphate <=> D-Ribose 5-phosphate (R01057, EC 5.4.2.2). Catalysed by phosphoglucomutase: FVRRES_00548.
- UMP <=> UTP. UTP + H2O <=> UMP + Diphosphate (R00662, EC 3.6.1.-). Catalysed by nucleoside triphosphate pyrophosphatase: FVRRES_00955.
- UMP <=> Uridine. UMP + H2O <=> Uridine + Orthophosphate (R00963, EC 3.1.3.5). Catalysed by 5'/3'-nucleotidase: FVRRES_12446.
- UMP <=> Uracil. UMP + Diphosphate <=> Uracil + 5-Phospho-alpha-D-ribose 1-diphosphate (R00966, EC 2.4.2.9). Catalysed by uracil phosphoribosyltransferase: FVRRES_07217, FVRRES_12306.
- UMP <=> Uridine. UTP + Uridine <=> UDP + UMP (R00967). Catalysed by uridine kinase: FVRRES_02891.
- UMP <=> Uridine. GTP + Uridine <=> GDP + UMP (R00968, EC 2.7.1.48). Catalysed by uridine kinase: FVRRES_02891.
- UMP <=> Uridine. ITP + Uridine <=> IDP + UMP (R00970). Catalysed by uridine kinase: FVRRES_02891.
- UMP <=> Uridine. dGTP + Uridine <=> dGDP + UMP (R01880). Catalysed by uridine kinase: FVRRES_02891.
- UMP <=> Uridine. dTTP + Uridine <=> dTDP + UMP (R02097). Catalysed by uridine kinase: FVRRES_02891.
- UMP <=> Uridine. dCTP + Uridine <=> dCDP + UMP (R02327). Catalysed by uridine kinase: FVRRES_02891.
- UMP <=> Uridine. dUTP + Uridine <=> dUDP + UMP (R02332). Catalysed by uridine kinase: FVRRES_02891.
- Riboflavin <=> FMN. FMN + H2O <=> Riboflavin + Orthophosphate (R00548, EC 3.1.3.2). Catalysed by acid phosphatase: FVRRES_06312, FVRRES_06376, FVRRES_08785, FVRRES_12517, FVRRES_12639; low molecular weight phosphotyrosine protein phosphatase: FVRRES_03761.
- Thiamin diphosphate <=> Thiamin triphosphate. Thiamin diphosphate + ADP <=> Thiamin triphosphate + AMP (R11319, EC 2.7.4.3). Catalysed by adenylate kinase: FVRRES_10094.
- 1-Phosphatidyl-D-myo-inositol <=> Inositol 1-phosphate. 1-Phosphatidyl-D-myo-inositol + H2O <=> Inositol 1-phosphate + 1,2-Diacyl-sn-glycerol (R03332, EC 3.1.4.11, 4.6.1.13). Catalysed by 1-phosphatidylinositol phosphodiesterase: FVRRES_00589, FVRRES_08649; phosphatidylinositol phospholipase C, delta: FVRRES_09476.
- Inositol 1-phosphate <=> myo-Inositol. Inositol 1-phosphate + H2O <=> myo-Inositol + Orthophosphate (R01185, EC 3.1.3.25). Catalysed by myo-inositol-1(or 4)-monophosphatase: FVRRES_02336, FVRRES_09246.
